# Biosynthesis of cofactors - Geminocystis sp. NIES-3709 (part 2 of 2)
KEGG pathway gen01240
Organism: Geminocystis sp. NIES-3709 (Prokaryotes > Bacteria > Cyanobacteriota > Geminocystis)
Projected from a reference pathway through KEGG orthologs, so not all of it need apply to this organism.

Cobalamin biosynthesis, cobyrinate a,c-diamide => cobalamin (module M00122, partly present):
(1) Cob(II)yrinate a,c diamide => Adenosyl cobyrinate a,c diamide. 2 ATP + 2 Cob(II)yrinate a,c diamide + [Reduced NADPH---hemoprotein reductase] <=> 2 Triphosphate + 2 Adenosyl cobyrinate a,c diamide + [Oxidized NADPH---hemoprotein reductase] (R12184, EC 2.5.1.17). Catalysed by cob(I)alamin adenosyltransferase: GM3709_832.
(2) Adenosyl cobyrinate a,c diamide => Adenosyl cobyrinate hexaamide. Adenosyl cobyrinate a,c diamide + 4 L-Glutamine + 4 ATP + 4 H2O <=> Adenosyl cobyrinate hexaamide + 4 L-Glutamate + 4 Orthophosphate + 4 ADP (R05225, EC 6.3.5.10). Catalysed by adenosylcobyric acid synthase: GM3709_439.
(3) Adenosyl cobyrinate hexaamide => Adenosyl cobinamide. ATP + Adenosyl cobyrinate hexaamide + (R)-1-Aminopropan-2-ol <=> ADP + Orthophosphate + Adenosyl cobinamide (R07302, EC 6.3.1.10). Catalysed by adenosylcobinamide-phosphate synthase: GM3709_2592.
(4) Adenosyl cobinamide => Adenosyl cobinamide phosphate. Adenosyl cobinamide + ATP <=> Adenosyl cobinamide phosphate + ADP (R05221, EC 2.7.1.156). Catalysed by adenosylcobinamide kinase / adenosylcobinamide-phosphate guanylyltransferase: GM3709_1051. Alternatively: Adenosyl cobinamide + GTP <=> Adenosyl cobinamide phosphate + GDP (R06558, EC 2.7.1.156). Catalysed by adenosylcobinamide kinase / adenosylcobinamide-phosphate guanylyltransferase: GM3709_1051.
Alternative to steps 3-4: Adenosyl cobyrinate hexaamide => Adenosyl cobinamide phosphate. Adenosyl cobyrinate hexaamide + D-1-Aminopropan-2-ol O-phosphate + ATP <=> Adenosyl cobinamide phosphate + ADP + Orthophosphate (R06529, EC 6.3.1.10). Catalysed by adenosylcobinamide-phosphate synthase: GM3709_2592.
(5) Adenosyl cobinamide phosphate => Adenosine-GDP-cobinamide. Adenosyl cobinamide phosphate + GTP <=> Adenosine-GDP-cobinamide + Diphosphate (R05222, EC 2.7.7.62). Catalysed by adenosylcobinamide kinase / adenosylcobinamide-phosphate guanylyltransferase: GM3709_1051.
(6) New starting compound: Dimethylbenzimidazole => N1-(5-Phospho-alpha-D-ribosyl)-5,6-dimethylbenzimidazole. Reaction R04148. No gene is listed for this step.
(7) N1-(5-Phospho-alpha-D-ribosyl)-5,6-dimethylbenzimidazole => alpha-Ribazole. Reaction R04594. No gene is listed for this step.
(8) Adenosine-GDP-cobinamide + alpha-Ribazole => Cobamide coenzyme. Cobamide coenzyme + GMP <=> Adenosine-GDP-cobinamide + alpha-Ribazole (R05223, EC 2.7.8.26). Catalysed by adenosylcobinamide-GDP ribazoletransferase: GM3709_2460.

Pimeloyl-ACP biosynthesis, BioC-BioH pathway, malonyl-ACP => pimeloyl-ACP (module M00572, partly present):
(1) Malonyl-[acyl-carrier protein] => Malonyl-[acp] methyl ester. Reaction R09543. No gene is listed for this step.
(2) Malonyl-[acp] methyl ester => 3-Ketoglutaryl-[acp] methyl ester. Malonyl-[acp] methyl ester + Malonyl-[acyl-carrier protein] <=> 3-Ketoglutaryl-[acp] methyl ester + CO2 + Acyl-carrier protein (R10115, EC 2.3.1.179). Catalysed by 3-oxoacyl-[acyl-carrier-protein] synthase II: GM3709_2577, GM3709_358.
(3) 3-Ketoglutaryl-[acp] methyl ester => 3-Hydroxyglutaryl-[acp] methyl ester. 3-Ketoglutaryl-[acp] methyl ester + NADPH + H+ <=> 3-Hydroxyglutaryl-[acp] methyl ester + NADP+ (R10116, EC 1.1.1.100). Catalysed by 3-oxoacyl-[acyl-carrier protein] reductase: GM3709_1034.
(4) 3-Hydroxyglutaryl-[acp] methyl ester => Enoylglutaryl-[acp] methyl ester. 3-Hydroxyglutaryl-[acp] methyl ester <=> Enoylglutaryl-[acp] methyl ester + H2O (R10117, EC 4.2.1.59). Catalysed by 3-hydroxyacyl-[acyl-carrier-protein] dehydratase: GM3709_2403.
(5) Enoylglutaryl-[acp] methyl ester => Glutaryl-[acp] methyl ester. Enoylglutaryl-[acp] methyl ester + NADPH + H+ <=> Glutaryl-[acp] methyl ester + NADP+ (R10118, EC 1.3.1.10). Catalysed by enoyl-[acyl-carrier protein] reductase I: GM3709_2104.
(6) Glutaryl-[acp] methyl ester => 3-Ketopimeloyl-[acp] methyl ester. Glutaryl-[acp] methyl ester + Malonyl-[acyl-carrier protein] <=> 3-Ketopimeloyl-[acp] methyl ester + CO2 + Acyl-carrier protein (R10119, EC 2.3.1.179). Catalysed by 3-oxoacyl-[acyl-carrier-protein] synthase II: GM3709_2577, GM3709_358.
(7) 3-Ketopimeloyl-[acp] methyl ester => 3-Hydroxypimeloyl-[acp] methyl ester. 3-Ketopimeloyl-[acp] methyl ester + NADPH + H+ <=> 3-Hydroxypimeloyl-[acp] methyl ester + NADP+ (R10120, EC 1.1.1.100). Catalysed by 3-oxoacyl-[acyl-carrier protein] reductase: GM3709_1034.
(8) 3-Hydroxypimeloyl-[acp] methyl ester => Enoylpimeloyl-[acp] methyl ester. 3-Hydroxypimeloyl-[acp] methyl ester <=> Enoylpimeloyl-[acp] methyl ester + H2O (R10121, EC 4.2.1.59). Catalysed by 3-hydroxyacyl-[acyl-carrier-protein] dehydratase: GM3709_2403.
(9) Enoylpimeloyl-[acp] methyl ester => Pimeloyl-[acyl-carrier protein] methyl ester. Enoylpimeloyl-[acp] methyl ester + NADPH + H+ <=> Pimeloyl-[acyl-carrier protein] methyl ester + NADP+ (R10122, EC 1.3.1.10). Catalysed by enoyl-[acyl-carrier protein] reductase I: GM3709_2104.
(10) Pimeloyl-[acyl-carrier protein] methyl ester => Pimeloyl-[acyl-carrier protein]. Reaction R09725. No gene is listed for this step.

De novo pyrimidine biosynthesis, glutamine (+ PRPP) => UMP (module M00051, partly present):
(1) L-Glutamine => Carbamoyl phosphate. 2 ATP + L-Glutamine + HCO3- + H2O <=> 2 ADP + Orthophosphate + L-Glutamate + Carbamoyl phosphate (R00575, EC 6.3.5.5). Catalysed by carbamoyl-phosphate synthase large subunit: GM3709_1167, GM3709_2425; carbamoyl-phosphate synthase small subunit: GM3709_2826.
(2) Carbamoyl phosphate => N-Carbamoyl-L-aspartate. Carbamoyl phosphate + L-Aspartate <=> Orthophosphate + N-Carbamoyl-L-aspartate (R01397, EC 2.1.3.2). Catalysed by aspartate carbamoyltransferase catalytic subunit: GM3709_1032.
(3) N-Carbamoyl-L-aspartate => (S)-Dihydroorotate. (S)-Dihydroorotate + H2O <=> N-Carbamoyl-L-aspartate (R01993, EC 3.5.2.3). Catalysed by dihydroorotase: GM3709_2929, GM3709_510.
(4) (S)-Dihydroorotate => Orotate. (S)-Dihydroorotate + Quinone <=> Orotate + Hydroquinone (R01868, EC 1.3.5.2). Catalysed by dihydroorotate dehydrogenase: GM3709_855.
(5) Orotate + 5-Phospho-alpha-D-ribose 1-diphosphate => Orotidine 5'-phosphate. Orotidine 5'-phosphate + Diphosphate <=> Orotate + 5-Phospho-alpha-D-ribose 1-diphosphate (R01870, EC 2.4.2.10). Catalysed by orotate phosphoribosyltransferase: GM3709_3291.
(6) Orotidine 5'-phosphate => UMP. Orotidine 5'-phosphate <=> UMP + CO2 (R00965, EC 4.1.1.23). Catalysed by orotidine-5'-phosphate decarboxylase: GM3709_473.

Pantothenate biosynthesis, valine/L-aspartate => pantothenate (module M00119, partly present):
(1) L-Valine <=> 3-Methyl-2-oxobutanoic acid. L-Valine + 2-Oxoglutarate <=> 3-Methyl-2-oxobutanoic acid + L-Glutamate (R01214, EC 2.6.1.42). Catalysed by branched-chain amino acid aminotransferase: GM3709_1769.
(2) 3-Methyl-2-oxobutanoic acid => 2-Dehydropantoate. 5,10-Methylenetetrahydrofolate + 3-Methyl-2-oxobutanoic acid + H2O <=> Tetrahydrofolate + 2-Dehydropantoate (R01226, EC 2.1.2.11). Catalysed by 3-methyl-2-oxobutanoate hydroxymethyltransferase: GM3709_1159.
(3) 2-Dehydropantoate => (R)-Pantoate. Reaction R02472. No gene is listed for this step.
(4) New starting compound: L-Aspartate => beta-Alanine. L-Aspartate <=> beta-Alanine + CO2 (R00489, EC 4.1.1.11). Catalysed by aspartate 1-decarboxylase: GM3709_104.
(5) (R)-Pantoate + beta-Alanine => Pantothenate. ATP + (R)-Pantoate + beta-Alanine <=> AMP + Diphosphate + Pantothenate (R02473, EC 6.3.2.1). Catalysed by pantoate ligase / CMP/dCMP kinase: GM3709_850.

C1-unit interconversion, prokaryotes (module M00140, partly present):
(1) Tetrahydrofolate => 5,10-Methylenetetrahydrofolate. 5,10-Methylenetetrahydrofolate + Glycine + H2O <=> Tetrahydrofolate + L-Serine (R00945, EC 2.1.2.1). Catalysed by glycine hydroxymethyltransferase: GM3709_3530.
(2) 5,10-Methylenetetrahydrofolate <=> 5,10-Methenyltetrahydrofolate. 5,10-Methylenetetrahydrofolate + NADP+ <=> 5,10-Methenyltetrahydrofolate + NADPH (R01220, EC 1.5.1.5). Catalysed by methylenetetrahydrofolate dehydrogenase (NADP+) / methenyltetrahydrofolate cyclohydrolase: GM3709_297.
(3) 5,10-Methenyltetrahydrofolate <=> 10-Formyltetrahydrofolate. 5,10-Methenyltetrahydrofolate + H2O <=> 10-Formyltetrahydrofolate + H+ (R01655, EC 3.5.4.9). Catalysed by methylenetetrahydrofolate dehydrogenase (NADP+) / methenyltetrahydrofolate cyclohydrolase: GM3709_297.
(4) 10-Formyltetrahydrofolate => Tetrahydrofolate. Reaction R00943. No gene is listed for this step.

Thiamine biosynthesis, archaea, AIR (+ NAD+) => TMP/TPP (module M00896, partly present):
(1) Glycine + NAD+ => ADP-5-ethyl-4-methylthiazole-2-carboxylate. Reaction R12026. No gene is listed for this step.
(2) ADP-5-ethyl-4-methylthiazole-2-carboxylate => 2-(2-Carboxy-4-methylthiazol-5-yl)ethyl phosphate. Reaction R10711. No gene is listed for this step.
(3) New starting compound: Aminoimidazole ribotide => 4-Amino-2-methyl-5-(phosphooxymethyl)pyrimidine. Aminoimidazole ribotide + S-Adenosyl-L-methionine <=> 4-Amino-2-methyl-5-(phosphooxymethyl)pyrimidine + 5'-Deoxyadenosine + L-Methionine + Formate + CO (R03472, EC 4.1.99.17). Catalysed by phosphomethylpyrimidine synthase: GM3709_237.
(4) 4-Amino-2-methyl-5-(phosphooxymethyl)pyrimidine => 4-Amino-5-hydroxymethyl-2-methylpyrimidine diphosphate. Reaction R04509. No gene is listed for this step.
(5) 4-Amino-5-hydroxymethyl-2-methylpyrimidine diphosphate + 2-(2-Carboxy-4-methylthiazol-5-yl)ethyl phosphate => Thiamin monophosphate. 4-Amino-5-hydroxymethyl-2-methylpyrimidine diphosphate + 2-(2-Carboxy-4-methylthiazol-5-yl)ethyl phosphate <=> Thiamin monophosphate + Diphosphate + CO2 (R10712, EC 2.5.1.3). Catalysed by thiamine-phosphate pyrophosphorylase: GM3709_2561.
(6) Thiamin monophosphate => Thiamin diphosphate. ATP + Thiamin monophosphate <=> ADP + Thiamin diphosphate (R00617, EC 2.7.4.16). Catalysed by thiamine-monophosphate kinase: GM3709_649.

Further reactions:
1-Deoxy-D-xylulose 5-phosphate + Iminoglycine + Thiocarboxy-[sulfur-carrier protein] => 2-[(2R,5Z)-2-Carboxy-4-methylthiazol-5(2H)-ylidene]ethyl phosphate. 1-Deoxy-D-xylulose 5-phosphate + Iminoglycine + Thiocarboxy-[sulfur-carrier protein] <=> 2-[(2R,5Z)-2-Carboxy-4-methylthiazol-5(2H)-ylidene]ethyl phosphate + Sulfur-carrier protein + 2 H2O (R10247, EC 2.8.1.10). Catalysed by thiazole synthase: GM3709_165.
Chorismate <=> 4-Hydroxybenzoate. 4-Hydroxybenzoate + Pyruvate <=> Chorismate (R01302, EC 4.1.3.40). Catalysed by chorismate lyase: GM3709_1556.
4-Hydroxybenzoate + all-trans-Polyprenyl diphosphate => 4-Hydroxy-3-polyprenylbenzoate. all-trans-Polyprenyl diphosphate + 4-Hydroxybenzoate <=> 4-Hydroxy-3-polyprenylbenzoate + Diphosphate (R05000, EC 2.5.1.39). Catalysed by 4-hydroxybenzoate polyprenyltransferase: GM3709_3659.
4-Hydroxy-3-polyprenylbenzoate => 2-Polyprenylphenol. 2-Polyprenylphenol + CO2 <=> 4-Hydroxy-3-polyprenylbenzoate (R04985, EC 4.1.1.98). Catalysed by 4-hydroxy-3-polyprenylbenzoate decarboxylase: GM3709_3610; flavin prenyltransferase: GM3709_973.
2-Polyprenyl-6-methoxyphenol => 2-Methoxy-6-all-trans-polyprenyl-1,4-benzoquinol. 2-Polyprenyl-6-methoxyphenol + Oxygen <=> 2-Methoxy-6-all-trans-polyprenyl-1,4-benzoquinol + H2O (R12658, EC 1.14.13.-). Catalysed by 2-octaprenyl-6-methoxyphenol hydroxylase: GM3709_1932.
Coproporphyrin III => Fe-coproporphyrin III. Fe-coproporphyrin III + 2 H+ <=> Coproporphyrin III + Fe2+ (R11329, EC 4.99.1.9). Catalysed by protoporphyrin/coproporphyrin ferrochelatase: GM3709_616, GM3709_995.
3-Methoxy-4-hydroxy-5-polyprenylbenzoate => 2-Polyprenyl-6-methoxyphenol. 3-Methoxy-4-hydroxy-5-polyprenylbenzoate <=> 2-Polyprenyl-6-methoxyphenol + CO2 (R08772, EC 4.1.1.130). Catalysed by 4-hydroxy-3-methoxy-5-polyprenylbenzoate decarboxylase: GM3709_2967.
D-Fructose 6-phosphate => D-Mannose 6-phosphate. D-Mannose 6-phosphate <=> D-Fructose 6-phosphate (R00772, EC 5.3.1.8). Catalysed by mannose-6-phosphate isomerase: GM3709_2625, GM3709_2986.
D-Mannose 1-phosphate => GDP-mannose. GTP + D-Mannose 1-phosphate <=> Diphosphate + GDP-mannose (R00885, EC 2.7.7.13). Catalysed by mannose-1-phosphate guanylyltransferase: GM3709_2737.
7,8-Dihydroneopterin => 6-(Hydroxymethyl)-7,8-dihydropterin. 7,8-Dihydroneopterin <=> Glycolaldehyde + 6-(Hydroxymethyl)-7,8-dihydropterin (R03504, EC 4.1.2.25). Catalysed by 7,8-dihydroneopterin aldolase/epimerase/oxygenase: GM3709_3491.
6-(Hydroxymethyl)-7,8-dihydropterin => Dihydropteroate. 6-(Hydroxymethyl)-7,8-dihydropterin + 4-Aminobenzoate <=> Dihydropteroate + H2O (R03066, EC 2.5.1.15). Catalysed by dihydropteroate synthase: GM3709_410.
6-Hydroxymethyl-7,8-dihydropterin diphosphate => Dihydropteroate. 6-Hydroxymethyl-7,8-dihydropterin diphosphate + 4-Aminobenzoate <=> Diphosphate + Dihydropteroate (R03067, EC 2.5.1.15). Catalysed by dihydropteroate synthase: GM3709_410.
Dihydropteroate => Dihydrofolate. ATP + Dihydropteroate + L-Glutamate <=> ADP + Orthophosphate + Dihydrofolate (R02237, EC 6.3.2.12, 6.3.2.17). Catalysed by dihydrofolate synthase / folylpolyglutamate synthase: GM3709_158.
UDP-glucose => UDP-glucuronate. UDP-glucose + H2O + 2 NAD+ <=> UDP-glucuronate + 2 NADH + 2 H+ (R00286, EC 1.1.1.22). Catalysed by UDPglucose 6-dehydrogenase: GM3709_1209.
3-Amino-2-oxopropyl phosphate => Pyridoxine phosphate. 3-Amino-2-oxopropyl phosphate + 1-Deoxy-D-xylulose 5-phosphate <=> Pyridoxine phosphate + Orthophosphate + 2 H2O (R05838, EC 2.6.99.2). Catalysed by pyridoxine 5-phosphate synthase: GM3709_2165.
Pyridoxine phosphate => Pyridoxal phosphate. Pyridoxine phosphate + Oxygen <=> Hydrogen peroxide + Pyridoxal phosphate (R00278, EC 1.4.3.5). Catalysed by pyridoxamine 5'-phosphate oxidase: GM3709_2934, GM3709_636.
5-Amino-6-(1-D-ribitylamino)uracil => 5-Amino-5-(4-hydroxybenzyl)-6-(D-ribitylimino)-5,6-dihydrouracil. 5-Amino-6-(1-D-ribitylamino)uracil + L-Tyrosine + S-Adenosyl-L-methionine <=> 5-Amino-5-(4-hydroxybenzyl)-6-(D-ribitylimino)-5,6-dihydrouracil + Iminoglycine + L-Methionine + 5'-Deoxyadenosine (R12161, EC 2.5.1.147). Catalysed by 5-amino-6-(D-ribitylamino)uracil---L-tyrosine 4-hydroxyphenyl transferase: GM3709_1153.
5-Amino-5-(4-hydroxybenzyl)-6-(D-ribitylimino)-5,6-dihydrouracil => 7,8-Didemethyl-8-hydroxy-5-deazariboflavin. 5-Amino-5-(4-hydroxybenzyl)-6-(D-ribitylimino)-5,6-dihydrouracil + S-Adenosyl-L-methionine <=> 7,8-Didemethyl-8-hydroxy-5-deazariboflavin + Ammonia + L-Methionine + 5'-Deoxyadenosine (R12162, EC 4.3.1.32). Catalysed by 7,8-didemethyl-8-hydroxy-5-deazariboflavin synthase: GM3709_252.
7,8-Diaminononanoate => Dethiobiotin. ATP + 7,8-Diaminononanoate + CO2 <=> ADP + Orthophosphate + Dethiobiotin (R03182, EC 6.3.3.3). Catalysed by dethiobiotin synthetase: GM3709_1995.
(2R)-O-Phospho-3-sulfolactate => (2R)-3-Sulfolactate. (2R)-O-Phospho-3-sulfolactate + H2O <=> (2R)-3-Sulfolactate + Orthophosphate (R05789, EC 3.1.3.71). Catalysed by 2-phosphosulfolactate phosphatase: GM3709_3485.
gamma-L-Glutamyl-L-cysteine => Glutathione. ATP + gamma-L-Glutamyl-L-cysteine + Glycine <=> ADP + Orthophosphate + Glutathione (R00497, EC 6.3.2.3). Catalysed by glutathione synthase: GM3709_2800.
2-Methyl-6-solanyl-1,4-benzoquinol => Plastoquinol-9. S-Adenosyl-L-methionine + 2-Methyl-6-solanyl-1,4-benzoquinol <=> S-Adenosyl-L-homocysteine + Plastoquinol-9 (R10709, EC 2.1.1.295). Catalysed by MPBQ/MSBQ methyltransferase: GM3709_2257, GM3709_617.
Chorismate => 4-Amino-4-deoxychorismate. Chorismate + L-Glutamine <=> 4-Amino-4-deoxychorismate + L-Glutamate (R01716, EC 2.6.1.85). Catalysed by para-aminobenzoate synthetase: GM3709_2398.
4-Amino-4-deoxychorismate => 4-Aminobenzoate. 4-Amino-4-deoxychorismate <=> 4-Aminobenzoate + Pyruvate (R05553, EC 4.1.3.38). Catalysed by 4-amino-4-deoxychorismate lyase: GM3709_3153.
2-Methyl-6-phytylquinol => 2,3-Dimethyl-5-phytylquinol. 2-Methyl-6-phytylquinol + S-Adenosyl-L-methionine <=> 2,3-Dimethyl-5-phytylquinol + S-Adenosyl-L-homocysteine (R07501, EC 2.1.1.295). Catalysed by MPBQ/MSBQ methyltransferase: GM3709_2257, GM3709_617.
Heme => Heme O. Heme + H2O + trans,trans-Farnesyl diphosphate <=> Heme O + Diphosphate (R07411, EC 2.5.1.141). Catalysed by heme o synthase: GM3709_2935.
Heme O => Heme A. Heme O + H2O + 2 Acceptor <=> Heme A + 2 Reduced acceptor (R07412, EC 1.17.99.9). Catalysed by heme a synthase: GM3709_2936.
GTP => 7,8-Dihydroneopterin 3'-triphosphate. GTP + H2O <=> 7,8-Dihydroneopterin 3'-triphosphate + Formate (R00424, EC 3.5.4.16). Catalysed by GTP cyclohydrolase IA: GM3709_354.
7,8-Dihydroneopterin 3'-triphosphate => 6-Pyruvoyltetrahydropterin. 7,8-Dihydroneopterin 3'-triphosphate <=> 6-Pyruvoyltetrahydropterin + Triphosphate (R04286, EC 4.2.3.12). Catalysed by 6-pyruvoyltetrahydropterin/6-carboxytetrahydropterin synthase: GM3709_1850.
4-Methyl-5-(2-phosphooxyethyl)thiazole + 4-Amino-5-hydroxymethyl-2-methylpyrimidine diphosphate => Thiamin monophosphate. 4-Amino-5-hydroxymethyl-2-methylpyrimidine diphosphate + 4-Methyl-5-(2-phosphooxyethyl)thiazole <=> Diphosphate + Thiamin monophosphate (R03223, EC 2.5.1.3). Catalysed by thiamine-phosphate pyrophosphorylase: GM3709_2561.
NAD+ => NADP+. ATP + NAD+ <=> ADP + NADP+ (R00104, EC 2.7.1.23). Catalysed by NAD+ kinase: GM3709_1593, GM3709_967.
Tetrahydrofolate <=> THF-L-glutamate. ATP + Tetrahydrofolate + L-Glutamate <=> ADP + Orthophosphate + THF-L-glutamate (R00942, EC 6.3.2.17). Catalysed by dihydrofolate synthase / folylpolyglutamate synthase: GM3709_158.
UDP-glucuronate <=> UDP-D-galacturonate (R01385, EC 5.1.3.6). Catalysed by UDP-glucuronate 4-epimerase: GM3709_2114.
Enzyme N6-(dihydrolipoyl)lysine <=> Enzyme N6-(lipoyl)lysine. Enzyme N6-(dihydrolipoyl)lysine + NAD+ <=> Enzyme N6-(lipoyl)lysine + NADH + H+ (R07618, EC 1.8.1.4). Catalysed by dihydrolipoyl dehydrogenase: GM3709_2122.
L-Methionine => S-Adenosyl-L-methionine. Orthophosphate + Diphosphate + S-Adenosyl-L-methionine <=> ATP + L-Methionine + H2O (R00177, EC 2.5.1.6). Catalysed by S-adenosylmethionine synthetase: GM3709_552.
Cob(I)alamin => Cobamide coenzyme. ATP + Cob(I)alamin <=> Triphosphate + Cobamide coenzyme (R01492, EC 2.5.1.17). Catalysed by cob(I)alamin adenosyltransferase: GM3709_832.
L-Cysteine => [Enzyme]-S-sulfanylcysteine. [Enzyme]-cysteine + L-Cysteine <=> [Enzyme]-S-sulfanylcysteine + L-Alanine (R07460, EC 2.8.1.7). Catalysed by cysteine desulfurase: GM3709_1493, GM3709_2251, GM3709_3795.
Octanoic acid => [Lipoyl-carrier protein E2]-N6-octanoyl-L-lysine. ATP + Octanoic acid + Lipoyl-carrier protein E2 <=> [Lipoyl-carrier protein E2]-N6-octanoyl-L-lysine + AMP + Diphosphate (R12429, EC 6.3.1.20). Catalysed by lipoate---protein ligase: GM3709_852.
THF-polyglutamate <=> THF-polyglutamate. ATP + THF-polyglutamate(n) + L-Glutamate <=> ADP + Orthophosphate + THF-polyglutamate(n+1) (R04241, EC 6.3.2.17). Catalysed by dihydrofolate synthase / folylpolyglutamate synthase: GM3709_158.

Other genes on the map:
GM3709_975: 2-amino-4-hydroxy-6-hydroxymethyldihydropteridine pyrophosphokinase [K00950; EC 2.7.6.3]

Modules complete in this genome:
Adenine ribonucleotide biosynthesis, IMP => ADP,ATP (M00049)
Pyrimidine ribonucleotide biosynthesis, UMP => UDP/UTP,CDP/CTP (M00052)
NAD biosynthesis, aspartate => quinolinate => NAD (M00115)
Coenzyme A biosynthesis, pantothenate => CoA (M00120)
Heme biosynthesis, plants and bacteria, glutamate => heme (M00121)
Lipoic acid biosynthesis, plants and bacteria, octanoyl-ACP => dihydrolipoyl-E2/H (M00881)
Molybdenum cofactor biosynthesis, GTP => molybdenum cofactor (M00880)
Biotin biosynthesis, BioU pathway, pimeloyl-ACP/CoA => biotin (M00950)
